THRBIOSYN-GS in an organism or community that the file does not name
Subsystem of filtered-Reactions.tbl (DriesClose/Validation-PaRMMoSaHN), a genome-scale metabolic model of an organism or community that the file does not name. It holds 7 reactions and 5 genes.

1. ATP:L-aspartate 4-phosphotransferase, EC 2.7.2.4
   ATP + L-Aspartate ⇌ ADP + 4-Phospho-L-aspartate  (cytosol)
   Genes: MAHDIM_04450

2. L-Aspartate-4-semialdehyde:NADP+ oxidoreductase (phosphorylating), EC 1.2.1.11
   Phosphate + NADP + L-Aspartate4-semialdehyde ⇌ H+ + NADPH + 4-Phospho-L-aspartate  (cytosol)
   Genes: MAHDIM_09135

3. L-Homoserine:NAD+ oxidoreductase, EC 1.1.1.3
   H+ + NADH + L-Aspartate4-semialdehyde → NAD + L-Homoserine  (cytosol)
   Genes: MAHDIM_06600

4. ATP:L-homoserine O-phosphotransferase, EC 2.7.1.39
   ATP + L-Homoserine → H+ + ADP + O-Phospho-L-homoserine  (cytosol)
   Genes: MAHDIM_06605

5. O-phospho-L-homoserine phosphate-lyase (adding water;L-threonine-forming), EC 4.2.3.1
   H2O + O-Phospho-L-homoserine ⇌ Phosphate + L-Threonine  (cytosol)
   Genes: MAHDIM_12010

6. L-Homoserine:NADP+ oxidoreductase, EC 1.1.1.3
   H+ + NADPH + L-Aspartate4-semialdehyde → NADP + L-Homoserine  (cytosol)
   Genes: MAHDIM_06600

7. O-Phospho-4-hydroxy-L-threonine phospho-lyase (adding water), EC 4.2.3.1
   H2O + 4-(Phosphonooxy)-threonine ⇌ Phosphate + 4-Hydroxy-L-threonine  (cytosol)
   Genes: MAHDIM_12010